Glutamate metabolism in an organism or community that the file does not name
Subsystem of SRR9275038.asm1 (Gibbons-Lab/2021_microbiome_course_data), a genome-scale metabolic model of an organism or community that the file does not name. It holds 8 reactions and 15 genes.
The model file names no subsystems; reactions are grouped by the subsystem or pathway that their identifiers have in BiGG, VMH, KEGG or MetaCyc, so a group may be only a fragment of its pathway.

1. UDP N acetylglucosamine diphosphorylase (UDPACGLP), EC 2.7.7.23
   N-Acetyl-D-glucosamine 1-phosphate + H+ + UTP <=> Diphosphate + UDP-N-acetyl-D-galactosamine  (cytosol)
   Genes: k141_57_69

2. Glutamine synthetase (GLNS), EC 6.3.1.2
   ATP + L-Glutamate + Ammonium => ADP + L-Glutamine + H+ + Phosphate  (cytosol)
   Genes: k141_43_81 or k141_57_166

3. Glutaminase (GLUN), EC 1.4.1.13, 1.4.7.1, 3.5.1.2, 3.5.1.38, 4.3.3.6, 6.3.4.2, 6.3.5.2, 6.3.5.4, 6.3.5.5
   L-Glutamine + H2O => L-Glutamate + Ammonium  (cytosol)
   Genes: k141_34_7 or k141_34_8 or k141_35_139 or k141_35_72 or k141_43_135 or (k141_46_91 and k141_46_92)

4. Glutamate Decarboxylase (GLUDC), EC 4.1.1.15
   L-Glutamate + H+ => 4-Aminobutanoate + CO2  (cytosol)
   Genes: k141_31_2

5. Glutamate dehydrogenase  NAD (GLUDxi), EC 1.4.1.2, 1.4.1.3, 1.4.1.4
   L-Glutamate + H2O + NAD+ <=> 2-Oxoglutarate + H+ + NADH + Ammonium  (cytosol)
   Genes: k141_51_27

6. Glutamate dehydrogenase (NADP) (GLUDy), EC 1.4.1.13, 1.4.1.3, 1.4.1.4
   L-Glutamate + H2O + NADP+ <=> 2-Oxoglutarate + H+ + NADPH + Ammonium  (cytosol)
   Genes: k141_51_27 or (k141_35_73 and k141_51_65)

7. Glutamate synthase  NADH2 (GLUSx), EC 1.4.1.14
   2-Oxoglutarate + L-Glutamine + H+ + NADH => 2 L-Glutamate + NAD+  (cytosol)
   Genes: k141_35_72 or k141_35_73 or k141_57_27 or (k141_35_72 and k141_35_73)

8. Glutamate synthase (NADPH) (GLUSy), EC 1.4.1.13
   2-Oxoglutarate + L-Glutamine + H+ + NADPH => 2 L-Glutamate + NADP+  (cytosol)
   Genes: k141_35_72 or k141_35_73 or k141_57_27 or (k141_35_72 and k141_35_73) or (k141_35_73 and k141_51_65)

Genes: k141_43_81, k141_57_166, k141_31_2, k141_51_27, k141_35_73, k141_51_65, k141_34_7, k141_34_8, k141_35_139, k141_35_72, k141_43_135, k141_46_91, k141_46_92, k141_57_27, k141_57_69